Vitamin B6 metabolism - Bacillus cereus FRI-35
KEGG pathway bcer00750
Organism: Bacillus cereus FRI-35 (Prokaryotes > Bacteria > Bacilli > Bacillus)
Projected from a reference pathway through KEGG orthologs, so not all of it need apply to this organism.
Class: Metabolism > Metabolism of cofactors and vitamins

Reactions:
  2-Oxo-3-hydroxy-4-phosphobutanoate <=> O-Phospho-4-hydroxy-L-threonine. O-Phospho-4-hydroxy-L-threonine + 2-Oxoglutarate <=> 2-Oxo-3-hydroxy-4-phosphobutanoate + L-Glutamate (R05085, EC 2.6.1.52). Catalysed by phosphoserine aminotransferase: BCK_18755.
  D-Ribose 5-phosphate + D-Glyceraldehyde 3-phosphate + L-Glutamine => Pyridoxal phosphate. D-Ribose 5-phosphate + D-Glyceraldehyde 3-phosphate + L-Glutamine <=> Pyridoxal phosphate + L-Glutamate + 3 H2O + Orthophosphate (R10089, EC 4.3.3.6). Catalysed by pyridoxal 5'-phosphate synthase pdxS subunit: BCK_07800; pyridoxal 5'-phosphate synthase pdxT subunit: BCK_07795.
  O-Phospho-4-hydroxy-L-threonine => 4-Hydroxy-L-threonine. O-Phospho-4-hydroxy-L-threonine + H2O <=> 4-Hydroxy-L-threonine + Orthophosphate (R05086, EC 4.2.3.1). Catalysed by threonine synthase: BCK_24695.
  Pyridoxal => Pyridoxal phosphate. ATP + Pyridoxal <=> ADP + Pyridoxal phosphate (R00174, EC 2.7.1.35). Catalysed by pyridoxine kinase: BCK_08290.
  Pyridoxine => Pyridoxine phosphate. ATP + Pyridoxine <=> ADP + Pyridoxine phosphate (R01909, EC 2.7.1.35). Catalysed by pyridoxine kinase: BCK_08290.
  Pyridoxamine => Pyridoxamine phosphate. ATP + Pyridoxamine <=> ADP + Pyridoxamine phosphate (R02493, EC 2.7.1.35). Catalysed by pyridoxine kinase: BCK_08290.

Modules complete in this genome:
  Pyridoxal phosphate biosynthesis, R5P + glyceraldehyde-3P + glutamine => pyridoxal-P (M00916)
